1717.498 (emmamglass/PATHGENN): Retinol metabolism
Organism: Corynebacterium diphtheriae
3 reactions and 3 genes.
The model file names no subsystems; reactions are grouped by the subsystem or pathway that their identifiers have in BiGG, VMH, KEGG or MetaCyc, so a group may be only a fragment of its pathway.
The model names genes by KEGG entries, such as cde:CDHC02_2010. These are probably homologs, not this organism's own genes.

reaction | equation | compartment | EC | gene rule | PMID
rxn32074_c: Retinol Dehydrogenase | Retinol + NAD ⇌ Retinal + NADH + H+ | cytosol | 1.1.1.1, 1.1.1.105 | cde:CDHC02_2010 or nzo:SAMEA4504057_0298 | -
rxn33016_c: Retinol: Nadp+ Oxidoreductase | NADP + Retinol ⇌ NADPH + H+ + Retinal | cytosol | 1.1.1.-, 1.1.1.300 | dge:Dgeo_1140 | -
rxn11894_c: rxn11894 | 9-cis-Retinol + NADP ⇌ 9-cis-Retinal + NADPH + H+ | cytosol | 1.1.1.- | dge:Dgeo_1140 | -

Genes: cde:CDHC02_2010, nzo:SAMEA4504057_0298, dge:Dgeo_1140